One subsystem of Path2Models BMID000000140877, a genome-scale metabolic model of Legionella pneumophila subsp. pneumophila (strain Philadelphia 1 / ATCC 33152 / DSM 7513): 6 reactions and 4 genes.
The model assigns no subsystems; reactions are grouped by the KEGG pathway of their KEGG reaction, so a group may be only a fragment of its pathway. Arrows are two-way because the pipeline did not curate directions.

reaction | equation | compartment | EC | gene rule | PMID
Hydrogen selenide:NADP+ oxidoreductase | 2 H(+) + 3 H2O + 3 NADP(+) + hydrogen selenide ⇌ 5 H(+) + selenous acid + 3 NADPH | intracellular | 1.8.1.2, 1.8.1.9 | lpg1767 | -
Selenomethionine:tRNAMet ligase (AMP-forming) | diphosphate(3-) + AMP + Sem-tRNA(Met) ⇌ L-selenomethionine + ATP + tRNA(Met) | intracellular | 6.1.1.10 | lpg2882 | -
L-selenocysteine selenide-lyase (L-alanine-forming) | H(+) + L-alanine zwitterion + an oxidized electron acceptor + hydrogen selenide ⇌ AH2 + L-selenocysteine zwitterion | intracellular | 4.4.1.16 | lpg0604 | -
Se-methyl-L-selenocysteine methaneselenol-lyase (deaminating; pyruvate-forming) | H2O + Se-methyl-L-selenocysteine zwitterion ⇌ NH4(+) + pyruvate + methylselenol | intracellular | 4.4.1.16 | lpg0604 | -
methaneselenol:NADP+ oxidoreductase | 2 H2O + 2 NADP(+) + methylselenol ⇌ 2 H(+) + Methylselenic acid + 2 NADPH | intracellular | 1.8.1.9 | lpg1767 | -
Selenocystathionine L-homocysteine-lyase (deaminating) | 2 H(+) + NH4(+) + pyruvate + selenohomocysteine ⇌ 2 H(+) + L-selenocystathionine + H2O | intracellular | 4.4.1.8 | lpg0890 | -

Genes: lpg1767, lpg2882, lpg0604, lpg0890

Subsystem: Selenocompound metabolism